One subsystem of AGORA2 Enterococcus faecalis HIP11704, a genome-scale metabolic model of Enterococcus faecalis HIP11704, version 2.01: 11 reactions and 13 genes.

1. ATP:1D-Myo-Inositol-1, 3, 4, 6-Tetrakisphosphate 5-Phosphotransferase, EC 2.7.1.140
   ATP + myo-inositol 1,3,4,6-tetrakisphosphate(8-) => ADP + H+ + myo-inositol 1,3,4,5,6-pentakisphosphate(10-)  (cytosol)
   Genes: EFHG_RS18125 or EFHG_RS16065 or WP_002357246.1
   Rhea 12720; KEGG R03478

2. Myo-Inositol 1-Phosphatase, EC 3.1.3.25
   H2O + 1D-myo-inositol 1-phosphate(2-) => myo-inositol + phosphate  (cytosol)
   Genes: EFHG_RS11890
   Rhea 27673; KEGG R01185; MetaNetX MNXR101570

3. inositol 2 dehydrogenase, EC 1.1.1.18
   myo-inositol + NAD+ => 2-Inosose + H+ + NADH  (cytosol)
   Genes: EFHG_RS11370 or (WP_002356825.1 or WP_002364407.1)
   MetaNetX MNXR3109

4. 2-Inosose dehydratase, EC 4.2.1.44
   2-Inosose => D-2,3-Diketo 4-deoxy-epi-inositol + H2O  (cytosol)
   Genes: EFHG_RS11365
   MetaNetX MNXR73960

5. D-2,3-Diketo 4-deoxy-epi-inositol dehydratase, EC 3.7.1
   D-2,3-Diketo 4-deoxy-epi-inositol + H2O => 2-deoxy-5-keto-D-gluconic acid + H+  (cytosol)
   Genes: EFHG_RS11390
   MetaNetX MNXR87216

6. 5-deoxy-glucuronate isomerase (EC 5.3.1.-), EC 5.3.1.30
   5-Deoxy glucuronic acid <=> 2-deoxy-5-keto-D-gluconic acid  (cytosol)
   Genes: WP_002370406.1 or EFHG_RS11385
   MetaNetX MNXR18179

7. 2-Deoxy-5-Keto-D-gluconate kinase, EC 2.7.1.92
   ATP + 2-deoxy-5-keto-D-gluconic acid => ADP + 6-phosphonato-5-dehydro-2-deoxy-D-gluconate(3-) + H+  (cytosol)
   Genes: EFHG_RS11395 and (EFHG_RS11385 or WP_002370406.1)
   MetaNetX MNXR8291

8. D-2,3-Dikety 4-deoxy-epi-inisitol dehydratase, EC 3.7.1.22
   D-2,3-Diketo 4-deoxy-epi-inositol + H2O => 5-Deoxy glucuronic acid + H+  (cytosol)
   Genes: EFHG_RS11390
   MetaNetX MNXR75503

9. Myo-Inositol 3-Phosphatase, EC 3.1.3.25
   H2O + 1D-myo-inositol 3-phosphate(2-) => myo-inositol + phosphate  (cytosol)
   Genes: EFHG_RS11890
   Rhea 30742; KEGG R01187; MetaNetX MNXR101574

10. Myo-Inositol 4-Phosphatase, EC 3.1.3.25
   H2O + 1D-myo-inositol 4-phosphate(2-) => myo-inositol + phosphate  (cytosol)
   Genes: EFHG_RS11890
   Rhea 30738; KEGG R01186; MetaNetX MNXR101579

11. ATP:1-phosphatidyl-1D-myo-inositol-4-phosphate 5-phosphotransferase
   ATP + 1-phosphatidyl-1D-myo-inositol 4-phosphate(3-) <=> ADP + H+ + phosphatidylinositol 4,5-bisphosphate  (cytosol)
   Genes: WP_002371152.1

Genes: EFHG_RS11365, WP_002370406.1, EFHG_RS11385, EFHG_RS11395, EFHG_RS11390, EFHG_RS18125, EFHG_RS16065, WP_002357246.1, EFHG_RS11370, WP_002356825.1, WP_002364407.1, EFHG_RS11890, WP_002371152.1

Subsystem: Inositol phosphate metabolism